Generated by homology with MetaCyc database (JunGeng/Microbiota-D3): L-methionine biosynthesis I
Organism: Streptococcus anginosus C238
3 reactions and 3 genes.

1. homoserine O-succinyltransferase (HOMSUCTRAN-RXN), EC 2.3.1.46
   L-homoserine + succinyl-CoA -> coenzyme A + O-succinyl-L-homoserine  (system)
   Genes: WP_003037498.1

2. cystathionine gamma-synthase;cystathionine gamma-lyase;O-succinylhomoserine(thiol)-lyase (O-SUCCHOMOSERLYASE-RXN), EC 2.5.1.48
   L-cysteine + O-succinyl-L-homoserine <-> L-cystathionine + H+ + succinate  (system)
   Genes: WP_003033920.1

3. cobalamin-independent homocysteine transmethylase;cobalamin-independent methionine synthase;5-methyltetrahydropteroyltriglutamate:homocysteine S-methyltransferase;homocysteine methyltransferase (HOMOCYSMET-RXN), EC 2.1.1.14
   5-methyltetrahydropteroyl tri-L-glutamate + L-homocysteine <-> tetrahydropteroyl tri-L-glutamate + L-methionine  (system)
   Genes: WP_020999822.1